Oxidative Phosphorylation in an organism or community that the file does not name
Subsystem of SRR9220025.asm1 (Gibbons-Lab/2021_microbiome_course_data), a genome-scale metabolic model of an organism or community that the file does not name. It holds 19 reactions and 22 genes.
The model file names no subsystems; reactions are grouped by the subsystem or pathway that their identifiers have in BiGG, VMH, KEGG or MetaCyc, so a group may be only a fragment of its pathway.

1. ATP synthase (four protons for one ATP) (periplasm) (ATPS4rpp), EC 3.6.3.14
   ADP [cytosol] + 4 H+ [periplasm] + Phosphate [cytosol] <-> ATP [cytosol] + H2O [cytosol] + 3 H+ [cytosol]
   Genes: (k141_37_42 and k141_37_43 and k141_37_48) or (k141_37_42 and k141_37_43 and k141_37_47 and k141_37_48) or (k141_37_42 and k141_37_43 and k141_37_44 and k141_37_47 and k141_37_48)

2. Calcium transport via ABC system (CA2abc), EC 3.6.3.8
   ATP [cytosol] + Calcium [extracellular space] + H2O [cytosol] -> ADP [cytosol] + Calcium [cytosol] + H+ [cytosol] + Phosphate [cytosol]
   Genes: k141_52_44 or k141_65_30

3. Cytochrome c oxidase aa3  2 protons1 electron    periplasm (CYTCAA3pp)
   2 Ferrocytochrome c C42H53FeN8O6S2 [cytosol] + 2 H+ [cytosol] + 0.5 O2 [cytosol] -> 2 Ferricytochrome c C42H52FeN8O6S2 [cytosol] + H2O [cytosol] + 2 H+ [periplasm]

4. Glycerol-3-phosphate dehydrogenase (ubiquinone-8) (G3PD5)
   Glycerol 3-phosphate + Ubiquinone-8 -> Dihydroxyacetone phosphate + Ubiquinol-8  (cytosol)
   Genes: k141_55_7

5. L-Lactate dehydrogenase (ubiquinone) (L_LACD2), EC 1.1.2.3
   L-Lactate + Ubiquinone-8 -> Pyruvate + Ubiquinol-8  (cytosol)
   Genes: k141_37_107

6. Pyruvate oxidase (POX)
   H2O + Pyruvate + Ubiquinone-8 -> Acetate + CO2 + Ubiquinol-8  (cytosol)
   Genes: k141_53_124

7. NADH dehydrogenase (ubiquinone-8 & 3 protons) (periplasm) (NADH16pp), EC 1.6.5.3
   4 H+ [cytosol] + NADH [cytosol] + Ubiquinone-8 [cytosol] -> 3 H+ [periplasm] + NAD+ [cytosol] + Ubiquinol-8 [cytosol]
   Genes: k141_50_174

8. NADH dehydrogenase (ubiquinone-8 ) (NADH5)
   H+ + NADH + Ubiquinone-8 -> NAD+ + Ubiquinol-8  (cytosol)
   Genes: k141_55_4

9. NADPH Quinone Reductase (Ubiquinone-8) (NADPHQR2)
   H+ + NADPH + Ubiquinone-8 -> NADP+ + Ubiquinol-8  (cytosol)
   Genes: k141_65_21

10. Nitrite Reductase (NADH) (NTRIR2x), EC 1.7.1.15, 1.7.1.4
   5 H+ + 3 NADH + Nitrite -> 2 H2O + 3 NAD+ + Ammonium  (cytosol)
   Genes: k141_46_23 or k141_50_49 or k141_55_14

11. Quinol monooxygenase (Ubiquinol-8) (QMO2)
   2 O2 + Ubiquinol-8 -> 2 H+ + 2 Superoxide anion + Ubiquinone-8  (cytosol)

12. Succinate dehyrdogenase (SUCD4)
   FADH2 + Ubiquinone-8 -> FAD + Ubiquinol-8  (cytosol)
   Genes: k141_40_59

13. Succinate dehydrogenase (irreversible) (SUCDi)
   Ubiquinone-8 + Succinate -> Fumarate + Ubiquinol-8  (cytosol)
   Genes: k141_40_59

14. NAD(P) transhydrogenase (THD2), EC 1.6.1.1
   2 H+ [extracellular space] + NADH [cytosol] + NADP+ [cytosol] -> 2 H+ [cytosol] + NAD+ [cytosol] + NADPH [cytosol]
   Genes: k141_46_23

15. Thioredoxin reductase (NADPH) (TRDR), EC 1.6.4.5, 1.8.1.9
   H+ + NADPH + Oxidized thioredoxin -> NADP+ + Reduced thioredoxin  (cytosol)
   Genes: k141_25_5 or k141_37_96 or k141_4_5 or k141_9_184 or (k141_25_5 and k141_37_96) or (k141_37_96 and k141_9_184)

16. Cytochrome oxidase bd (menaquinol-8: 2 protons) (periplasm) (CYTBD2pp)
   2 H+ [cytosol] + Menaquinol 8 [cytosol] + 0.5 O2 [cytosol] -> H2O [cytosol] + 2 H+ [periplasm] + Menaquinone 8 [cytosol]
   Genes: k141_10_60

17. Glycerol-3-phosphate dehydrogenase (menaquinone-8) (G3PD6)
   Glycerol 3-phosphate + Menaquinone 8 -> Dihydroxyacetone phosphate + Menaquinol 8  (cytosol)
   Genes: k141_55_7

18. Trithionate Reductase (TTONR1pp)
   Menaquinol 8 [cytosol] + Trithionate [periplasm] -> 4 H+ [cytosol] + Menaquinone 8 [cytosol] + Sulfite [periplasm] + Thiosulfate [periplasm]

19. L-Lactate dehydrogenase (menaquinone) (L_LACD3), EC 1.1.2.3
   L-Lactate + Menaquinone 8 -> Menaquinol 8 + Pyruvate  (cytosol)
   Genes: k141_37_107